One subsystem of pichia (ISCB-Academy/ISCB-Academy-Tutorial-Community-Modelling), a genome-scale metabolic model of an organism or community that the file does not name: 76 reactions and 59 genes.

reaction | equation | compartment | EC | gene rule | PMID
adenylate kinase | ATP + AMP <-> 2 ADP | cytoplasm | 2.7.4.3 | PICST_65737 | -
adenylate kinase, mitochondrial | ATP + AMP <-> 2 ADP | mitochondrion | 2.7.4.3 | PICST_63834 | -
Adenylate cyclase | ATP -> Diphosphate + cAMP | cytoplasm | 4.6.1.1 | PICST_67440 and PICST_67704 | -
3',5'-cyclic-nucleotide phosphodiesterase | H2O + cAMP -> H+ + AMP | cytoplasm | 3.1.4.17 | PICST_78746 | -
Adenine phosphoribosyltransferase | Adenine + 5-Phospho-alpha-D-ribose 1-diphosphate -> AMP + Diphosphate | cytoplasm | 2.4.2.7 | PICST_29461 | -
Adenosine monophosphate deaminase | H2O + H+ + AMP -> Ammonium + IMP | cytoplasm | 3.5.4.6 | PICST_40926 | -
Adenylosuccinate synthase | L-Aspartate + GTP + IMP -> 2 H+ + Phosphate + N6-(1,2-Dicarboxyethyl)-AMP + GDP | cytoplasm | 6.3.4.4 | PICST_85387 | -
Adenylsuccinate lyase | N6-(1,2-Dicarboxyethyl)-AMP <-> AMP + Fumarate | cytoplasm | 4.3.2.2 | PICST_84718 | -
Adenylosuccinate lyase | (S)-2-[5-Amino-1-(5-phospho-D-ribosyl)imidazole-4-carboxamido]succinate <-> Fumarate + 5-Amino-1-(5-Phospho-D-ribosyl)imidazole-4-carboxamide | cytoplasm | 4.3.2.2 | PICST_84718 | -
phosphoribosylaminoimidazolecarboxamide formyltransferase | 5-Amino-1-(5-Phospho-D-ribosyl)imidazole-4-carboxamide + 10-Formyltetrahydrofolate <-> 5-Formamido-1-(5-phospho-D-ribosyl)imidazole-4-carboxamide + 5,6,7,8-Tetrahydrofolate | cytoplasm | 2.1.2.3 | PICST_68505 | -
IMP cyclohydrolase | H2O + IMP <-> 5-Formamido-1-(5-phospho-D-ribosyl)imidazole-4-carboxamide | cytoplasm | 3.5.4.10 | PICST_68505 | -
IMP dehydrogenase | H2O + Nicotinamide adenine dinucleotide + IMP -> H+ + Nicotinamide adenine dinucleotide - reduced + Xanthosine 5-phosphate | cytoplasm | 1.1.1.205 | PICST_65804 | -
GMP synthase | H2O + ATP + L-Glutamine + Xanthosine 5-phosphate -> 2 H+ + L-Glutamate + AMP + Diphosphate + GMP | cytoplasm | 6.3.5.2 | PICST_70121 | -
Guanylate kinase (GMP:ATP) | ATP + GMP <-> ADP + GDP | cytoplasm | 2.7.4.8 | PICST_72765 | -
Guanylate kinase (GMP:dATP) | GMP + dATP <-> GDP + dADP | cytoplasm | 2.7.4.8 | PICST_72765 | -
nucleoside-diphosphate kinase (ATP:dADP) | ATP + dADP <-> ADP + dATP | cytoplasm | 2.7.4.6 | PICST_67856 | -
5'-nucleotidase (GMP) | H2O + GMP -> Phosphate + Guanosine | cytoplasm | 3.1.3.5 | PICST_32593 or PICST_47650 | -
5'-nucleotidase (XMP) | H2O + Xanthosine 5-phosphate -> Phosphate + Xanthosine | cytoplasm | 3.1.3.5 | PICST_32593 or PICST_47650 | -
purine nucleoside phosphorylase Xanthosine | Phosphate + Xanthosine <-> Xanthine + alpha-D-Ribose 1-phosphate | cytoplasm | 2.4.2.-, 2.4.2.1 | - | -
xanthine dehydrogenase | H2O + Nicotinamide adenine dinucleotide + Xanthine -> H+ + Nicotinamide adenine dinucleotide - reduced + Uric acid | cytoplasm | - | - | -
Uricase | 2 H2O + O2 + Uric acid -> CO2 + Allantoin + Hydrogen peroxide | cytoplasm | 1.7.3.3 | PICST_40781 | -
Allantoinase | H2O + Allantoin -> Allantoate | cytoplasm | - | PICST_34891 | -
Allantoate aminohydrolase | H2O + Allantoate <-> Urea + Ureidoglycolate | cytoplasm | - | PICST_55822 | -
Ureidoglycolate hydrolase | H2O + Ureidoglycolate -> CO2 + 2 Ammonium + Glyoxylate | cytoplasm | - | PICST_43701 | -
5'-nucleotidase (IMP) | H2O + IMP -> Phosphate + Inosine | cytoplasm | 3.1.3.5 | PICST_32593 or PICST_47650 | -
Ap4A hydrolase | H2O + P1,P4-Bis(5-adenosyl) tetraphosphate -> 2 H+ + 2 ADP | cytoplasm | 3.6.1.41 | PICST_62390 | -
Adenosinetriphosphatase | H2O + ATP -> H+ + ADP + Phosphate | cytoplasm | 3.6.1.3 | PICST_30157 or PICST_30672 or PICST_31786 or PICST_32083 or PICST_33561 or PICST_33873 or PICST_39246 or PICST_49179 or PICST_54293 or PICST_57110 or PICST_67560 or PICST_83848 or PICST_85147 or PICST_86369 or PICST_88824 or PICST_30460 or PICST_31021 or PICST_75361 or PICST_75213 | -
ATP adenylyltransferase | H+ + ADP + GTP -> Phosphate + P1-(5-adenosyl),P4-(5-guanosyl) tetraphosphate | cytoplasm | 2.7.7.53 | PICST_48616 | -
ATP adenylyltransferase | H+ + GTP + GDP -> Phosphate + P1,P4-Bis(5-guanosyl) tetraphosphate | cytoplasm | 2.7.7.53 | PICST_48616 | -
Bis(5'-Guanosyl)-tetraphosphatase | H2O + P1,P4-Bis(5-guanosyl) tetraphosphate -> GTP + GMP | cytoplasm | 3.6.1.17 | PICST_42119 or PICST_56209 | -
Guanylate kinase (dGMP:ATP) | ATP + dGMP <-> ADP + dGDP | cytoplasm | 2.7.4.8 | PICST_72765 | -
nucleoside-diphosphate kinase (ATP:dGDP) | ATP + dGDP <-> ADP + dGTP | cytoplasm | 2.7.4.6 | PICST_67856 | -
Glutamine phosphoribosyldiphosphate amidotransferase | H2O + L-Glutamine + 5-Phospho-alpha-D-ribose 1-diphosphate -> L-Glutamate + Diphosphate + 5-Phospho-beta-D-ribosylamine | cytoplasm | 2.4.2.14 | PICST_78788 | -
Phosphoribosylglycinamide synthase | ATP + Glycine + 5-Phospho-beta-D-ribosylamine <-> H+ + ADP + Phosphate + N1-(5-Phospho-D-ribosyl)glycinamide | cytoplasm | 6.3.4.13 | PICST_78660 | -
Phosphoribosylglycinamide formyltransferase | 10-Formyltetrahydrofolate + N1-(5-Phospho-D-ribosyl)glycinamide -> H+ + 5,6,7,8-Tetrahydrofolate + N2-Formyl-N1-(5-phospho-D-ribosyl)glycinamide | cytoplasm | 2.1.2.2 | PICST_34864 | -
Phosphoribosylformylglycinamidine synthase | H2O + ATP + L-Glutamine + N2-Formyl-N1-(5-phospho-D-ribosyl)glycinamide -> H+ + L-Glutamate + ADP + Phosphate + 2-(Formamido)-N1-(5-phospho-D-ribosyl)acetamidine | cytoplasm | 6.3.5.3 | PICST_75569 | -
Phosphoribosylaminoimidazole synthase | ATP + 2-(Formamido)-N1-(5-phospho-D-ribosyl)acetamidine -> 2 H+ + ADP + Phosphate + 5-amino-1-(5-phospho-D-ribosyl)imidazole | cytoplasm | 6.3.3.1 | PICST_78660 | -
Phosphoribosylaminoimidazole carboxylase | CO2 + 5-amino-1-(5-phospho-D-ribosyl)imidazole <-> H+ + 5-amino-1-(5-phospho-D-ribosyl)imidazole-4-carboxylate | cytoplasm | 4.1.1.21 | PICST_81265 | -
Phosphoribosyl aminoimidazole succinocarboxamide synthase | ATP + L-Aspartate + 5-amino-1-(5-phospho-D-ribosyl)imidazole-4-carboxylate <-> H+ + ADP + Phosphate + (S)-2-[5-Amino-1-(5-phospho-D-ribosyl)imidazole-4-carboxamido]succinate | cytoplasm | 6.3.2.6 | PICST_49451 | -
Guanine deaminase | H2O + H+ + Guanine -> Ammonium + Xanthine | cytoplasm | 3.5.4.3 | PICST_36448 | -
nucleoside-diphosphatase (ADP) | H2O + ADP -> H+ + AMP + Phosphate | cytoplasm | 3.6.1.5 | PICST_75213 | -
nucleoside-diphosphatase (GDP) | H2O + GDP -> H+ + Phosphate + GMP | cytoplasm | 3.6.1.5, 3.6.1.42 | PICST_82228 or PICST_75213 | -
nucleoside-diphosphate kinase (ATP:GDP) | ATP + GDP <-> ADP + GTP | cytoplasm | 2.7.4.6 | PICST_67856 | -
nucleoside-diphosphate kinase (ATP:UDP) | UDP + ATP <-> ADP + UTP | cytoplasm | 2.7.4.6 | PICST_67856 | -
nucleoside-triphosphatase (UTP) | H2O + UTP -> H+ + UDP + Phosphate | cytoplasm | 3.6.1.5 | PICST_75213 | -
nucleoside-diphosphate kinase (ATP:dTDP) | ATP + dTDP <-> ADP + dTTP | cytoplasm | 2.7.4.6 | PICST_67856 | -
nucleoside-diphosphatase (UDP) | H2O + UDP -> H+ + Phosphate + UMP | cytoplasm | 3.6.1.5, 3.6.1.42 | PICST_82228 or PICST_75213 | -
5'-nucleotidase (UMP) | H2O + UMP -> Phosphate + Uridine | cytoplasm | 3.1.3.5 | PICST_32593 or PICST_47650 | -
5'-nucleotidase (dCMP) | H2O + dCMP -> Phosphate + Deoxycytidine | cytoplasm | 3.1.3.5 | PICST_32593 or PICST_47650 | -
5'-nucleotidase (CMP) | H2O + CMP -> Phosphate + Cytidine | cytoplasm | 3.1.3.5 | PICST_32593 or PICST_47650 | -
5'-nucleotidase (dTMP) | H2O + dTMP -> Phosphate + Thymidine | cytoplasm | 3.1.3.5 | PICST_32593 or PICST_47650 | -
5'-nucleotidase (dAMP) | H2O + dAMP -> Phosphate + Deoxyadenosine | cytoplasm | 3.1.3.5 | PICST_32593 or PICST_47650 | -
5'-nucleotidase (AMP) | H2O + AMP -> Phosphate + Adenosine | cytoplasm | 3.1.3.5 | PICST_32593 or PICST_47650 | -
Adenosine deaminase | H2O + H+ + Adenosine -> Inosine + Ammonium | cytoplasm | 3.5.4.4 | PICST_59156 | -
Adenosine kinase | ATP + Adenosine -> H+ + AMP + ADP | cytoplasm | 2.7.1.20 | PICST_57331 | -
5'-nucleotidase (dGMP) | H2O + dGMP -> Phosphate + Deoxyguanosine | cytoplasm | 3.1.3.5 | PICST_32593 or PICST_47650 | -
Bis(5'-adenosyl)-tetraphosphatase | H2O + P1,P4-Bis(5-adenosyl) tetraphosphate -> ATP + AMP | cytoplasm | 3.6.1.17 | PICST_42119 or PICST_56209 | -
Bis(5'-Uridyl)-tetraphosphatase | H2O + P1,P4-Bis(5-uridyl) tetraphosphate -> UTP + UMP | cytoplasm | 3.6.1.17 | PICST_42119 or PICST_56209 | -
Bis(5'-Xanthosyl)-tetraphosphatase | H2O + P1,P4-Bis(5-xanthosyl) tetraphosphate -> Xanthosine 5-phosphate + XTP | cytoplasm | 3.6.1.17 | PICST_42119 or PICST_56209 | -
nucleoside-triphosphatase (GTP) | H2O + GTP -> H+ + Phosphate + GDP | cytoplasm | 3.6.1.5 | PICST_75213 | -
Pyruvate kinase GDP | H+ + GDP + Phosphoenolpyruvate -> Pyruvate + GTP | cytoplasm | 2.7.1.40 | PICST_83166 | -
Ribonucleoside-diphosphate reductase (ADP) | ADP + Reduced thioredoxin -> H2O + dADP + Oxidized thioredoxin | cytoplasm | 1.17.4.1 | ((PICST_29856 and PICST_70259) and PICST_39568) or ((PICST_75662 and PICST_70259) and PICST_39568) | -
Ribonucleoside-diphosphate reductase (GDP) | GDP + Reduced thioredoxin -> H2O + dGDP + Oxidized thioredoxin | cytoplasm | 1.17.4.1 | ((PICST_29856 and PICST_70259) and PICST_39568) or ((PICST_75662 and PICST_70259) and PICST_39568) | -
Ribonucleoside-diphosphate reductase (UDP) | UDP + Reduced thioredoxin -> H2O + dUDP + Oxidized thioredoxin | cytoplasm | 1.17.4.1 | ((PICST_29856 and PICST_70259) and PICST_39568) or ((PICST_75662 and PICST_70259) and PICST_39568) | -
nucleoside-diphosphate kinase (ATP:dUDP) | ATP + dUDP <-> ADP + dUTP | cytoplasm | 2.7.4.6 | PICST_67856 | -
xanthine dehydrogenase | H2O + Nicotinamide adenine dinucleotide + Hypoxanthine -> H+ + Nicotinamide adenine dinucleotide - reduced + Xanthine | cytoplasm | - | - | -
deoxyuridine kinase (ATP:Deoxyuridine) | ATP + Deoxyuridine -> H+ + ADP + dUMP | cytoplasm | 2.7.1.145, 2.7.1.21 | - | -
5'-nucleotidase (dUMP) | H2O + dUMP -> Phosphate + Deoxyuridine | cytoplasm | 3.1.3.5 | PICST_32593 or PICST_47650 | -
nucleoside-diphosphatase (CDP) | H2O + CDP -> H+ + Phosphate + CMP | cytoplasm | 3.6.1.5 | PICST_75213 | -
nucleoside-diphosphatase (IDP) | H2O + IDP -> H+ + Phosphate + IMP | cytoplasm | 3.6.1.5 | PICST_75213 or PICST_72696 | -
nucleoside-diphosphate kinase (ATP:CDP) | ATP + CDP <-> ADP + CTP | cytoplasm | 2.7.4.6 | PICST_67856 | -
nucleoside-triphosphatase (CTP) | H2O + CTP -> H+ + Phosphate + CDP | cytoplasm | 3.6.1.5 | PICST_75213 | -
Ribonucleoside-diphosphate reductase (CDP) | CDP + Reduced thioredoxin -> H2O + dCDP + Oxidized thioredoxin | cytoplasm | 1.17.4.1 | ((PICST_29856 and PICST_70259) and PICST_39568) or ((PICST_75662 and PICST_70259) and PICST_39568) | -
nucleoside-diphosphate kinase (ATP:dCDP) | ATP + dCDP <-> ADP + dCTP | cytoplasm | 2.7.4.6 | PICST_67856 | -
nucleoside-diphophate kinase (ATP:IDP) | ATP + IDP <-> ADP + ITP | cytoplasm | 2.7.4.6 | PICST_67856 | -
nucleoside-triphosphatase (ITP) | H2O + ITP -> H+ + Phosphate + IDP | cytoplasm | 3.6.1.5 | PICST_75213 or PICST_72696 | -

Subsystem: Purine Metabolism